B. longum H1 (complicatedZ/CGP): genome-scale metabolic model of an organism or community that the file does not name
File B. longum H1.xml in the GitHub repository complicatedZ/CGP.
kbase_compartment_data_c0: {'pH': 7, 'potential': 0, 'compartmentIndex': '0'}
kbase_compartment_data_e0: {'pH': 7, 'potential': 0, 'compartmentIndex': '0'}

The model has 758 reactions, 787 metabolites and 543 genes. Metabolites by compartment: cytosol 723, extracellular 64.
The model file names no subsystems; reactions are grouped by the subsystem or pathway that their identifiers have in BiGG, VMH, KEGG or MetaCyc, so a group may be only a fragment of its pathway.

Subsystems (reactions, genes):
- Reactions with no subsystem: 163, 162
- Transport: 71, 92
- Exchange and demand reactions: 67, 0
- Purine metabolism: 51, 38
- Pyrimidine metabolism: 34, 31
- Fatty acid biosynthesis: 24, 6
- Glycine, serine and threonine metabolism: 21, 23
- Phenylalanine, tyrosine and tryptophan biosynthesis: 18, 15
- Arginine and proline metabolism: 16, 12
- Cysteine and methionine metabolism: 15, 17
- Nicotinate and nicotinamide metabolism: 14, 16
- Alanine, aspartate and glutamate metabolism: 12, 20
- Glycolysis / Gluconeogenesis: 12, 14
- Histidine metabolism: 11, 11
- Valine, leucine and isoleucine biosynthesis: 11, 10
- Lysine biosynthesis: 11, 9
- Pentose phosphate pathway: 11, 13
- Galactose metabolism: 11, 11
- Folate biosynthesis: 10, 5
- Pentose and glucuronate interconversions: 10, 9
- Starch and sucrose metabolism: 9, 12
- Amino sugar and nucleotide sugar metabolism: 9, 9
- Peptidoglycan biosynthesis: 8, 7
- Terpenoid backbone biosynthesis: 8, 7
- Pantothenate and CoA biosynthesis: 8, 7
- Thiamine metabolism: 8, 5
- One carbon pool by folate: 8, 6
- Citrate cycle (TCA cycle): 6, 5
- Propanoate metabolism: 6, 6
- Vitamin B6 metabolism: 6, 5
- Valine, leucine and isoleucine degradation: 5, 3
- Glycerophospholipid metabolism: 4, 2
- Phenylalanine metabolism: 3, 7
- Methane metabolism: 3, 2
- Carbon fixation in photosynthetic organisms: 3, 3
- Pyruvate metabolism: 3, 3
- D-Glutamine and D-glutamate metabolism: 3, 3
- superpathway of chorismate metabolism: 2, 2
- Taurine and hypotaurine metabolism: 2, 2
- Inositol phosphate metabolism: 2, 1
- Streptomycin biosynthesis: 2, 2
- Riboflavin metabolism: 2, 1
- Lipoic acid metabolism: 2, 1
- Biotin metabolism: 2, 1
- Nitrogen metabolism: 2, 1
- Butanoate metabolism: 2, 5
- Fructose and mannose metabolism: 2, 2
- D-Alanine metabolism: 2, 2
- Fatty acid elongation: 2, 2
- long-chain fatty acid activation: 2, 4
- Glycerolipid metabolism: 2, 2
- thiazole biosynthesis II (aerobic bacteria): 2, 2
- S-adenosyl-L-methionine cycle I: 1, 1
- (aminomethyl)phosphonate degradation: 1, 1
- Fatty Acid Degradation: 1, 1
- sporopollenin precursors biosynthesis: 1, 1
- ketogluconate metabolism: 1, 1
- L-lysine biosynthesis I: 1, 1
- glycerol degradation I: 1, 1
- Porphyrin and chlorophyll metabolism: 1, 1
- 1,3-propanediol biosynthesis (engineered): 1, 2
- Ubiquinone and other terpenoid-quinone biosynthesis: 1, 5
- Aminoacyl-tRNA biosynthesis: 1, 1
- glycerol degradation V: 1, 1
- Glutathione metabolism: 1, 3
- heterolactic fermentation: 1, 1
- ATP biosynthesis: 1, 8
- Tyrosine metabolism: 1, 1
- Biosynthesis of unsaturated fatty acids: 1, 1
- Sulfur metabolism: 1, 1
- enterobacterial common antigen biosynthesis: 1, 1
- phenylmercury acetate degradation: 1, 1
- aerobic respiration I (cytochrome c): 1, 2
- Glyoxylate and dicarboxylate metabolism: 1, 1
- beta-Alanine metabolism: 1, 1
- Aminobenzoate degradation: 1, 1
- superpathway of histidine, purine, and pyrimidine biosynthesis: 1, 1
- superpathway of purine nucleotides de novo biosynthesis II: 1, 1
- pentose phosphate pathway (oxidative branch) I: 1, 1
- thiamine diphosphate biosynthesis I (E. coli): 1, 1
- pyruvate fermentation to acetate and lactate I: 1, 1
- methylerythritol phosphate pathway I: 1, 1
- glucosylglycerate biosynthesis I: 1, 1
- glycogen degradation I: 1, 1
- Lysine degradation: 1, 0
- Tryptophan metabolism: 1, 0
- L-lysine degradation VII: 1, 0

Biomass reaction GramPositiveBiomass: 0.026 DNA + 0.5284 Protein + 0.0655 mRNA + 0.00719123 CoA + 0.00719123 ACP + 0.00719123 NAD + 0.00719123 NADP + 0.00719123 K+ + 0.00719123 Mg + 0.00719123 fe3 + 0.00719123 Ca2+ + 0.00719123 Cl- + 0.00719123 Co2+ + 0.00719123 Cu2+ + 0.00719123 FAD + 0.00719123 Fe2+ + 0.00719123 Mn2+ + 0.00719123 Sulfate + 0.00719123 Zn2+ + 0.00719123 Pyridoxal phosphate + 0.00719123 Riboflavin + 0.00719123 S-Adenosyl-L-methionine + 0.00719123 10-Formyltetrahydrofolate + 0.00719123 Tetrahydrofolate + 0.00719123 5-Methyltetrahydrofolate + 0.00719123 GSH + 0.00719123 Heme + 0.00719123 Siroheme + 0.00719123 Spermidine + 0.00719123 Putrescine + 0.00719123 TPP + 0.00719123 Ubiquinone-8 + 0.00719123 2-Demethylmenaquinone 8 + 0.00719123 Menaquinone 8 + 0.00719123 Calomide + 0.00719123 BIOT + 0.00719123 UDP-N-acetylglucosamine + 0.00719123 FMN + 0.0250821 Stearoylcardiolipin (B. subtilis) + 0.0250821 Phosphatidylglycerol dioctadecanoyl + 0.0250821 phosphatidylethanolamine dioctadecanoyl + 0.00309376 Stearoyllipoteichoic acid (n=24), linked, unsubstituted + 0.00309376 Stearoyllipoteichoic acid (n=24), linked, glucose substituted + 0.00309376 Stearoyllipoteichoic acid (n=24), linked, N-acetyl-D-glucosamine + 0.00309376 Stearoyllipoteichoic acid (n=24), linked, D-alanine substituted + 0.00309376 glycerol teichoic acid (n=45), linked, unsubstituted + 0.00309376 glycerol teichoic acid (n=45), linked, D-ala substituted + 0.00309376 glycerol teichoic acid (n=45), linked, glucose substituted + 0.00309376 tcam + 0.00309376 Bactoprenyl diphosphate + 0.00309376 Peptidoglycan polymer (n subunits) + 41.257 ATP + 41.257 H+ => 0.00719123 apo-ACP + 41.2498 Phosphate + 0.00719123 Dimethylbenzimidazole + 0.00719123 Cobinamide + 0.012375 Peptidoglycan polymer (n-1 subunits) + 41.257 H2O + 41.257 ADP + Biomass